# Cardiolipin Biosynthesis CL(18:1(9Z)/18:0/16:0/20:4(5Z,8Z,11Z,14Z)) (SMP0214425)

Organism: Homo sapiens
Category: Metabolite Pathway / Metabolic

## Reactions among these elements
1. Dihydroxyacetone phosphate + NADH => Glycerol 3-phosphate + NAD; enzyme: Glycerol-3-phosphate dehydrogenase [NAD(+)], cytoplasmic (GPD1)
2. Oleoyl-CoA + Glycerol 3-phosphate => Coenzyme A + LysoPA(18:1(9Z)/0:0); enzyme: Glycerol-3-phosphate acyltransferase (GPAM), glycerol-3-phosphate acyltransferase
3. LysoPA(18:1(9Z)/0:0) + Stearoyl-CoA => PA(18:1(9Z)/18:0) + Coenzyme A; enzyme: 1-Acyl-sn-glycerol-3-phosphate acyltransferase epsilon (AGPAT5)
4. Cytidine triphosphate + PA(18:1(9Z)/18:0) => Pyrophosphate + CDP-DG(18:1(9Z)/18:0); enzyme: Phosphatidate cytidylyltransferase 2 (CDS2)
5. CDP-DG(18:1(9Z)/18:0) + Glycerol 3-phosphate => PGP(18:1(9Z)/18:0) + Cytidine monophosphate; enzyme: CDP-diacylglycerol--glycerol-3-phosphate 3-phosphatidyltransferase, mitochondrial (PGS1)

## Proteins
Glycerol-3-phosphate dehydrogenase [NAD(+)], cytoplasmic (GPD1, P21695); 1-Acyl-sn-glycerol-3-phosphate acyltransferase epsilon (AGPAT5, Q9NUQ2); Phosphatidate cytidylyltransferase 2 (CDS2, O95674); CDP-diacylglycerol--glycerol-3-phosphate 3-phosphatidyltransferase, mitochondrial (PGS1, Q32NB8); Phosphatidylglycerophosphatase and protein-tyrosine phosphatase 1 (PTPMT1, Q8WUK0); Cardiolipin synthase (CRLS1, Q9UJA2); Glycerol-3-phosphate acyltransferase

## Genes in the diagram
GPAM

## Metabolites
CDP-DG(16:0/20:4(5Z,8Z,11Z,14Z)); CDP-DG(18:1(9Z)/18:0); Coenzyme A; Cytidine monophosphate; Cytidine triphosphate; Dihydroxyacetone phosphate; Glycerol 3-phosphate; Hydrogen Ion; LysoPA(18:1(9Z)/0:0); NAD; NADH; Oleoyl-CoA; PA(18:1(9Z)/18:0); PG(16:0/16:0); PGP(18:1(9Z)/18:0); Phosphate; Pyrophosphate; Stearoyl-CoA; Water

## Summary
Cardiolipin (CL) is an important component of the inner mitochondrial membrane where it constitutes about 20% of the total lipid composition. It is essential for the optimal function of numerous enzymes that are involved in mitochondrial energy metabolism (Wikipedia). Cardiolipin biosynthesis occurs mainly in the mitochondria, but there also exists an alternative synthesis route for CDP-diacylglycerol that takes place in the endoplasmic reticulum. This second route may supplement this pathway. All membrane-localized enzymes are coloured dark green in the image. First, dihydroxyacetone phosphate (or glycerone phosphate) from glycolysis is used by the cytosolic enzyme glycerol-3-phosphate dehydrogenase [NAD(+)] to synthesize sn-glycerol 3-phosphate. Second, the mitochondrial outer membrane enzyme glycerol-3-phosphate acyltransferase esterifies an acyl-group to the sn-1 position of sn-glycerol 3-phosphate to form 1-acyl-sn-glycerol 3-phosphate (lysophosphatidic acid or LPA). Third, the enzyme 1-acyl-sn-glycerol-3-phosphate acyltransferase converts LPA into phosphatidic acid (PA or 1,2-diacyl-sn-glycerol 3-phosphate) by esterifying an acyl-group to the sn-2 position of the glycerol backbone. PA is then transferred to the inner mitochondrial membrane to continue cardiolipin synthesis. Fourth, magnesium-dependent phosphatidate cytidylyltransferase catalyzes the conversion of PA into CDP-diacylglycerol. Fifth, CDP-diacylglycerol--glycerol-3-phosphate 3-phosphatidyltransferase synthesizes phosphatidylglycerophosphate (PGP). Sixth, phosphatidylglycerophosphatase and protein-tyrosine phosphatase dephosphorylates PGP to form phosphatidylglycerol (PG). Last, cardiolipin synthase catalyzes the synthesis of cardiolipin by transferring a phosphatidyl group from a second CDP-diacylglycerol to PG. It requires a divalent metal cation cofactor.

## References
PMID 16678169, PMID 21173190, PMID 22409430, PMID 18238778, PMID 24549054, PMID 7772607, PMID 14702039, PMID 17974005